A KEGG organism pathway
Organism: Corynebacterium pseudotuberculosis 316 (Prokaryotes > Bacteria > Actinomycetota > Corynebacterium)
Derived from the reference map by orthology, which does not show that the pathway is active here.

[Reactions]
  L-Selenocysteine => L-Alanine + Hydrogen selenide. L-Selenocysteine + Reduced acceptor <=> Hydrogen selenide + L-Alanine + Acceptor (R03599, EC 4.4.1.16). Catalysed by cysteine desulfurase / selenocysteine lyase: sufS (CP316_05640).
  Selenohomocysteine => L-Selenomethionine. Selenohomocysteine + 5-Methyltetrahydropteroyltri-L-glutamate <=> L-Selenomethionine + Tetrahydropteroyltri-L-glutamate (R09365, EC 2.1.1.13). Catalysed by 5-methyltetrahydrofolate--homocysteine methyltransferase: metH (CP316_05435).
  L-Selenomethionine => Selenomethionyl-tRNA(Met). ATP + L-Selenomethionine + tRNA(Met) <=> AMP + Diphosphate + Selenomethionyl-tRNA(Met) (R04773, EC 6.1.1.10). Catalysed by methionyl-tRNA synthetase: CP316_03550.
  Selenite => Hydrogen selenide. Hydrogen selenide + 3 NADP+ + 3 H2O <=> Selenite + 3 NADPH + 5 H+ (R03596, EC 1.8.1.9). Catalysed by thioredoxin reductase (NADPH): trxB (CP316_10810).
  Methylselenic acid => Methaneselenol. 2 NADPH + 2 H+ + Methylselenic acid <=> 2 NADP+ + 2 H2O + Methaneselenol (R09372, EC 1.8.1.9). Catalysed by thioredoxin reductase (NADPH): trxB.

The pathway described above: Selenocompound metabolism - Corynebacterium pseudotuberculosis 316
KEGG pathway cpg00450
Class: Metabolism > Metabolism of other amino acids
